# De Novo Triacylglycerol Biosynthesis TG(a-25:0/12:0/12:0) (SMP0110667, PW111710)

Organism: Bos taurus
Category: Metabolic

## Description
A triglyceride (TG, triacylglycerol, TAG, or triacylglyceride) is an ester derived from glycerol and three fatty acids. Triglycerides are the main constituents of body fat in humans and other animals, as well as vegetable fat. They are also present in the blood to enable the bidirectional transference of adipose fat and blood glucose from the liver, and are a major component of human skin oils (Wikipedia). De novo biosynthesis of triglycerides is also known as the phosphatidic acid pathway, and it is mainly associated with the liver and adipose tissue. All membrane-localized enzymes are coloured dark green in the image. First, dihydroxyacetone phosphate (or glycerone phosphate) from glycolysis is used by the cytosolic enzyme glycerol-3-phosphate dehydrogenase [NAD(+)] to synthesize sn-glycerol 3-phosphate. Second, the mitochondrial outer membrane enzyme glycerol-3-phosphate acyltransferase esterifies an acyl-group to the sn-1 position of sn-glycerol 3-phosphate to form 1-acyl-sn-glycerol 3-phosphate (lysophosphatidic acid or LPA). The next three steps are localized to the endoplasmic reticulum membrane. The enzyme 1-acyl-sn-glycerol-3-phosphate acyltransferase converts LPA into phosphatidic acid (1,2-diacyl-sn-glycerol 3-phosphate) by esterifying an acyl-group to the sn-2 position of the glycerol backbone. Next, magnesium-dependent phosphatidate phosphatase catalyzes the conversion of phosphatidic acid into diacylglycerol. Last, the enzyme diacylglycerol O-acyltransferase synthesizes triacylglycerol from diacylglycerol and a fatty acyl-CoA.

## Reactions
1. NADH + Dihydroxyacetone phosphate + Hydrogen Ion => NAD + Glycerol 3-phosphate; catalyst: Glycerol-3-phosphate dehydrogenase [NAD(+)], cytoplasmic (GPD1)
2. Anteisopentacosanoyl-CoA + Glycerol 3-phosphate => Coenzyme A + LPA(a-25:0/0:0); catalyst: Dihydroxyacetone phosphate acyltransferase (GNPAT)
3. Transport: LPA(a-25:0/0:0) [Mitochondrial Outer Membrane] => LPA(a-25:0/0:0) [Endoplasmic Reticulum Membrane]
4. LPA(a-25:0/0:0) + Lauroyl-CoA => Coenzyme A + PA(a-25:0/12:0); catalyst: 1-acyl-sn-glycerol-3-phosphate acyltransferase alpha (AGPAT1)
5. Water + PA(a-25:0/12:0) => Phosphate + DG(a-25:0/12:0/0:0); catalyst: Lipin 1 (LPIN1)
6. Lauroyl-CoA + DG(a-25:0/12:0/0:0) => Coenzyme A + TG(a-25:0/12:0/12:0); catalyst: Diacylglycerol O-acyltransferase 1 (DGAT1)

## Linked pathways
Glycolysis via Dihydroxyacetone phosphate

## Proteins
Glycerol-3-phosphate dehydrogenase [NAD(+)], cytoplasmic (GPD1, Q5EA88); Dihydroxyacetone phosphate acyltransferase (GNPAT, A4IF87); Lipin 1 (LPIN1, E1BPE8); Diacylglycerol O-acyltransferase 1 (DGAT1, Q8MK44); 1-acyl-sn-glycerol-3-phosphate acyltransferase alpha (AGPAT1, Q95JH2)

## Metabolites
Anteisopentacosanoyl-CoA; Coenzyme A; DG(a-25:0/12:0/0:0); Dihydroxyacetone phosphate; Glycerol 3-phosphate; Hydrogen Ion; LPA(a-25:0/0:0); Lauroyl-CoA; NAD; NADH; PA(a-25:0/12:0); Phosphate; TG(a-25:0/12:0/12:0); Water